Glycerolipid metabolism in an organism or community that the file does not name
Subsystem of workspaceWorkingMsiModel25Aug (franciscozorrilla/Chalmers-iGEM2018), a genome-scale metabolic model of an organism or community that the file does not name. It holds 73 reactions.

1. HMR_0486, EC 2.3.1.15
   lauroyl-CoA + sn-glycerol-3-phosphate → 1-acylglycerol-3P-laur + CoA  (system)

2. HMR_0487, EC 2.3.1.15
   sn-glycerol-3-phosphate + tridecanoyl-CoA → 1-acylglycerol-3P-tridec + CoA  (system)

3. HMR_0488, EC 2.3.1.15
   myristoyl-CoA + sn-glycerol-3-phosphate → 1-acylglycerol-3P-myrist + CoA  (system)

4. HMR_0489, EC 2.3.1.15
   (9E)-tetradecenoyl-CoA + sn-glycerol-3-phosphate → 1-acylglycerol-3P-9-tetrade + CoA  (system)

5. HMR_0490, EC 2.3.1.15
   (7Z)-tetradecenoyl-CoA + sn-glycerol-3-phosphate → 1-acylglycerol-3P-7-tetrade + CoA  (system)

6. HMR_0491, EC 2.3.1.15
   5-tetradecenoyl-CoA + sn-glycerol-3-phosphate → 1-acylglycerol-3P-5-tetrade + CoA  (system)

7. HMR_0492, EC 2.3.1.15
   pentadecanoyl-CoA + sn-glycerol-3-phosphate → 1-acylglycerol-3P-pentade + CoA  (system)

8. HMR_0493, EC 2.3.1.15
   palmitoyl-CoA + sn-glycerol-3-phosphate → 1-acylglycerol-3P-palm + CoA  (system)

9. HMR_0494, EC 2.3.1.15
   palmitoleoyl-CoA + sn-glycerol-3-phosphate → 1-acylglycerol-3P-palmn + CoA  (system)

10. HMR_0495, EC 2.3.1.15
   7-hexadecenoyl-CoA + sn-glycerol-3-phosphate → 1-acylglycerol-3P-7-hexade + CoA  (system)

11. HMR_0496, EC 2.3.1.15
   heptadecanoyl-CoA + sn-glycerol-3-phosphate → 1-acylglycerol-3P-heptade + CoA  (system)

12. HMR_0497, EC 2.3.1.15
   (10Z)-heptadecenoyl-CoA + sn-glycerol-3-phosphate → 1-acylglycerol-3P-10-heptade + CoA  (system)

13. HMR_0498, EC 2.3.1.15
   9-heptadecenoyl-CoA + sn-glycerol-3-phosphate → 1-acylglycerol-3P-9-heptade + CoA  (system)

14. HMR_0499, EC 2.3.1.15
   sn-glycerol-3-phosphate + stearoyl-CoA → 1-acylglycerol-3P-stea + CoA  (system)

15. HMR_0500, EC 2.3.1.15
   (13Z)-octadecenoyl-CoA + sn-glycerol-3-phosphate → 1-acylglycerol-3P-13-octade + CoA  (system)

16. HMR_0501, EC 2.3.1.15
   cis-vaccenoyl-CoA + sn-glycerol-3-phosphate → 1-acylglycerol-3P-cis-vac + CoA  (system)

17. HMR_0502, EC 2.3.1.15
   oleoyl-CoA + sn-glycerol-3-phosphate → 1-acylglycerol-3P-ol + CoA  (system)

18. HMR_0503, EC 2.3.1.15
   (9E)-octadecenoyl-CoA + sn-glycerol-3-phosphate → 1-acylglycerol-3P-9-octade + CoA  (system)

19. HMR_0504, EC 2.3.1.15
   (7Z)-octadecenoyl-CoA + sn-glycerol-3-phosphate → 1-acylglycerol-3P-7-octade + CoA  (system)

20. HMR_0505, EC 2.3.1.15
   (6Z,9Z)-octadecadienoyl-CoA + sn-glycerol-3-phosphate → 1-acylglycerol-3P-6,9-octa + CoA  (system)

21. HMR_0506, EC 2.3.1.15
   nonadecanoyl-CoA + sn-glycerol-3-phosphate → 1-acylglycerol-3P-nanode + CoA  (system)

22. HMR_0507, EC 2.3.1.15
   eicosanoyl-CoA + sn-glycerol-3-phosphate → 1-acylglycerol-3P-eico + CoA  (system)

23. HMR_0508, EC 2.3.1.15
   (13Z)-eicosenoyl-CoA + sn-glycerol-3-phosphate → 1-acylglycerol-3P-13-eicose + CoA  (system)

24. HMR_0509, EC 2.3.1.15
   (11Z)-eicosenoyl-CoA + sn-glycerol-3-phosphate → 1-acylglycerol-3P-11-eico + CoA  (system)

25. HMR_0510, EC 2.3.1.15
   9-eicosenoyl-CoA + sn-glycerol-3-phosphate → 1-acylglycerol-3P-9-eicose + CoA  (system)

26. HMR_0511, EC 2.3.1.15
   (8Z,11Z)-eicosadienoyl-CoA + sn-glycerol-3-phosphate → 1-acylglycerol-3P-8,11-eico + CoA  (system)

27. HMR_0512, EC 2.3.1.15
   (5Z,8Z,11Z)-eicosatrienoyl-CoA + sn-glycerol-3-phosphate → 1-acylglycerol-3P-5,8,11-eico + CoA  (system)

28. HMR_0513, EC 2.3.1.15
   heneicosanoyl-CoA + sn-glycerol-3-phosphate → 1-acylglycerol-3P-heneico + CoA  (system)

29. HMR_0514, EC 2.3.1.15
   docosanoyl-CoA + sn-glycerol-3-phosphate → 1-acylglycerol-3P-docosa + CoA  (system)

30. HMR_0515, EC 2.3.1.15
   (13Z)-docosenoyl-CoA + sn-glycerol-3-phosphate → 1-acylglycerol-3P-13-docose + CoA  (system)

31. HMR_0516, EC 2.3.1.15
   (11Z)-docosenoyl-CoA + sn-glycerol-3-phosphate → 1-acylglycerol-3P-11-docose + CoA  (system)

32. HMR_0517, EC 2.3.1.15
   sn-glycerol-3-phosphate + tricosanoyl-CoA → 1-acylglycerol-3P-trico + CoA  (system)

33. HMR_0518, EC 2.3.1.15
   sn-glycerol-3-phosphate + tetracosanoyl-CoA → 1-acylglycerol-3P-tetraco + CoA  (system)

34. HMR_0519, EC 2.3.1.15
   (15Z)-tetracosenoyl-CoA + sn-glycerol-3-phosphate → 1-acylglycerol-3P-15-tetra + CoA  (system)

35. HMR_0520, EC 2.3.1.15
   hexacosanoyl-CoA + sn-glycerol-3-phosphate → 1-acylglycerol-3P-hexacosa + CoA  (system)

36. HMR_0521, EC 2.3.1.15
   hexacosenoyl-CoA + sn-glycerol-3-phosphate → 1-acylglycerol-3P-hexecose + CoA  (system)

37. HMR_0522, EC 2.3.1.15
   linolenoyl-CoA + sn-glycerol-3-phosphate → 1-acylglycerol-3P-linolen + CoA  (system)

38. HMR_0523, EC 2.3.1.15
   (6Z,9Z,12Z,15Z)-octadecatetraenoyl-CoA + sn-glycerol-3-phosphate → 1-acylglycerol-3P-6,9,12,15-octa + CoA  (system)

39. HMR_0524, EC 2.3.1.15
   (8Z,11Z,14Z,17Z)-eicosatetraenoyl-CoA + sn-glycerol-3-phosphate → 1-acylglycerol-3P-8,11,14,17-eico + CoA  (system)

40. HMR_0525, EC 2.3.1.15
   (5Z,8Z,11Z,14Z,17Z)-eicosapentaenoyl-CoA + sn-glycerol-3-phosphate → 1-acylglycerol-3P-5,8,11,14,17-eico + CoA  (system)

41. HMR_0526, EC 2.3.1.15
   (7Z,10Z,13Z,16Z,19Z)-docosapentaenoyl-CoA + sn-glycerol-3-phosphate → 1-acylglycerol-3P-7,10,13,16,19-docosa + CoA  (system)

42. HMR_0527, EC 2.3.1.15
   (9Z,12Z,15Z,18Z,21Z)-tetracosapentaenoyl-CoA + sn-glycerol-3-phosphate → 1-acylglycerol-3P-9,12,15,18,21-tetra + CoA  (system)

43. HMR_0528, EC 2.3.1.15
   (6Z,9Z,12Z,15Z,18Z,21Z)-tetracosahexaenoyl-CoA + sn-glycerol-3-phosphate → 1-acylglycerol-3P-6,9,12,15,18,21-tetra + CoA  (system)

44. HMR_0529, EC 2.3.1.15
   (4Z,7Z,10Z,13Z,16Z,19Z)-docosahexaenoyl-CoA + sn-glycerol-3-phosphate → 1-acylglycerol-3P-4,7,10,13,16,19-doco + CoA  (system)

45. HMR_0530, EC 2.3.1.15
   (11Z,14Z,17Z)-eicosatrienoyl-CoA + sn-glycerol-3-phosphate → 1-acylglycerol-3P-11,14,17-eico + CoA  (system)

46. HMR_0531, EC 2.3.1.15
   13,16,19-docosatrienoyl-CoA + sn-glycerol-3-phosphate → 1-acylglycerol-3P-13,16,19-doco + CoA  (system)

47. HMR_0532, EC 2.3.1.15
   10,13,16,19-docosatetraenoyl-CoA + sn-glycerol-3-phosphate → 1-acylglycerol-3P-10,13,16,19-doco + CoA  (system)

48. HMR_0533, EC 2.3.1.15
   12,15,18,21-tetracosatetraenoyl-CoA + sn-glycerol-3-phosphate → 1-acylglycerol-3P-12,15,18,21-tetra + CoA  (system)

49. HMR_0534, EC 2.3.1.15
   linoleoyl-CoA + sn-glycerol-3-phosphate → 1-acylglycerol-3P-lin + CoA  (system)

50. HMR_0535, EC 2.3.1.15
   gamma-linolenoyl-CoA + sn-glycerol-3-phosphate → 1-acylglycerol-3P-gamma-lin + CoA  (system)

51. HMR_0536, EC 2.3.1.15
   dihomo-gamma-linolenoyl-CoA + sn-glycerol-3-phosphate → 1-acylglycerol-3P-dihomo-gamma + CoA  (system)

52. HMR_0537, EC 2.3.1.15
   arachidonyl-CoA + sn-glycerol-3-phosphate → 1-acylglycerol-3P-arach + CoA  (system)

53. HMR_0538, EC 2.3.1.15
   (7Z,10Z,13Z,16Z)-docosatetraenoyl-CoA + sn-glycerol-3-phosphate → 1-acylglycerol-3P-7,10,13,16-docosa + CoA  (system)

54. HMR_0539, EC 2.3.1.15
   (9Z,12Z,15Z,18Z)-tetracosatetraenoyl-CoA + sn-glycerol-3-phosphate → 1-acylglycerol-3P-9,12,15,18-tetraco + CoA  (system)

55. HMR_0540, EC 2.3.1.15
   (6Z,9Z,12Z,15Z,18Z)-tetracosapentaenoyl-CoA + sn-glycerol-3-phosphate → 1-acylglycerol-3P-6,9,12,15,18-tetraco + CoA  (system)

56. HMR_0541, EC 2.3.1.15
   (4Z,7Z,10Z,13Z,16Z)-docosapentaenoyl-CoA + sn-glycerol-3-phosphate → 1-acylglycerol-3P-4,7,10,13,16-docosa + CoA  (system)

57. HMR_0542, EC 2.3.1.15
   (11Z,14Z)-eicosadienoyl-CoA + sn-glycerol-3-phosphate → 1-acylglycerol-3P-11,14-eicosa + CoA  (system)

58. HMR_0543, EC 2.3.1.15
   (13Z,16Z)-docosadienoyl-CoA + sn-glycerol-3-phosphate → 1-acylglycerol-3P-13,16-docosa + CoA  (system)

59. HMR_0544, EC 2.3.1.15
   10,13,16-docosatrienoyl-CoA + sn-glycerol-3-phosphate → 1-acylglycerol-3P-10,13,16-docosa + CoA  (system)

60. HMR_0673, EC 2.7.1.94
   1-acylglycerol-LD-TG1 pool + ATP → 1-acylglycerol-3P-LD-TG1 pool + ADP  (system)

61. HMR_0588, EC 2.3.1.51
   1-acylglycerol-3P-LD-TG1 pool + acyl-CoA-LD-TG2 pool → CoA + phosphatidate-LD-TAG pool  (system)

62. HMR_0596, EC 3.1.3.4
   H2O + phosphatidate-LD-TAG pool → 1,2-diacylglycerol-LD-TAG pool + Pi  (system)

63. HMR_0674, EC 2.7.1.94
   1-acylglycerol-LD-PC pool + ATP → 1-acylglycerol-3P-LD-PC pool + ADP  (system)

64. HMR_0675, EC 2.7.1.94
   1-acylglycerol-LD-PE pool + ATP → 1-acylglycerol-3P-LD-PE pool + ADP  (system)

65. HMR_0676, EC 2.7.1.94
   1-acylglycerol-LD-PS pool + ATP → 1-acylglycerol-3P-LD-PS pool + ADP  (system)

66. HMR_0677, EC 2.7.1.94
   1-acylglycerol-LD-PI pool + ATP → 1-acylglycerol-3P-LD-PI pool + ADP  (system)

67. Acylglycerol Kinase, EC 2.7.1.94
   1-acylglycerol-LD-SM pool + ATP → 1-acylglycerol-3P-LD-SM pool + ADP  (system)

68. HMR_4390, EC 3.1.3.1
   DHAP + H2O → glycerone + Pi  (system)

69. HMR_5254, EC 3.1.1.4
   H2O + PC-LD pool → 2-lysolecithin pool + fatty acid-LD-PC pool  (system)

70. HMR_7599, EC 2.7.8.1
   1-alkyl-2-acylglycerol + CDP-ethanolamine → 1-alkyl-2-acylglycerophosphoethanolamine + CMP  (system)

71. HMR_0453, EC 1.1.1.1, 1.1.1.2, 1.1.1.21, 1.1.1.72
   glyceraldehyde + H+ + NADPH ⇌ glycerol + NADP+  (system)

72. HMR_0458, EC 1.1.1.1, 1.1.1.2, 1.1.1.21, 1.1.1.72
   glycerol + NADP+ → glyceraldehyde + H+ + NADPH  (system)

73. HMR_0456, EC 1.2.1.3
   glyceraldehyde + H2O + NAD+ → glycerate + H+ + NADH  (system)